# Selenocompound metabolism - Sphingomonas sp. NIBR02145
KEGG pathway spnb00450
Organism: Sphingomonas sp. NIBR02145 (Prokaryotes > Bacteria > Alphaproteobacteria > Sphingomonas)
Derived from the reference map by orthology, which does not show that the pathway is active here.
Only part of this genome's gene assignments is listed here.
Class: Metabolism > Metabolism of other amino acids

## Reactions
- Selenate => Adenylyl selenate. ATP + Selenate <=> Diphosphate + Adenylyl selenate (R04929, EC 2.7.7.4). Catalysed by bifunctional enzyme CysN/CysC: cysN (O3305_22805); sulfate adenylyltransferase subunit 2: cysD (O3305_22810).
- L-Selenocystathionine => Selenohomocysteine. L-Selenocystathionine + H2O <=> Selenohomocysteine + Ammonia + Pyruvate (R04941, EC 4.4.1.13). Catalysed by cysteine-S-conjugate beta-lyase: metC (O3305_17595).
- Selenohomocysteine => L-Selenomethionine. Selenohomocysteine + 5-Methyltetrahydropteroyltri-L-glutamate <=> L-Selenomethionine + Tetrahydropteroyltri-L-glutamate (R09365, EC 2.1.1.13, 2.1.1.14). Catalysed by 5-methyltetrahydrofolate--homocysteine methyltransferase: metH (O3305_12855), O3305_12860; 5-methyltetrahydropteroyltriglutamate--homocysteine methyltransferase: metE (O3305_02090).
- L-Selenomethionine => Methaneselenol. L-Selenomethionine + H2O <=> Methaneselenol + Ammonia + 2-Oxobutanoate (R04770, EC 4.4.1.11). Catalysed by methionine-gamma-lyase: O3305_13615.
- L-Selenomethionine => Selenomethionyl-tRNA(Met). ATP + L-Selenomethionine + tRNA(Met) <=> AMP + Diphosphate + Selenomethionyl-tRNA(Met) (R04773, EC 6.1.1.10). Catalysed by methionyl-tRNA synthetase: metG (O3305_05070).
